Cationic antimicrobial peptide (CAMP) resistance - Burkholderia thailandensis MSMB121
KEGG pathway btd01503
Organism: Burkholderia thailandensis MSMB121 (Prokaryotes > Bacteria > Betaproteobacteria > Burkholderia)
Projected from a reference pathway through KEGG orthologs, so not all of it need apply to this organism.
Class: Human Diseases > Drug resistance: antimicrobial

Interactions and regulation (reference wiring, genes placed by orthology):
- acrA/BTI_5548 [acrA] binds acrB/BTI_5549 [acrB].
- The complex of acrA/BTI_5548 [acrA] + acrB/BTI_5549 [acrB] binds BTI_3774 [tolC]/BTI_504 [tolC].
- lpxA activates KDO2-lipid A.

Genes:
- arnC (BTI_1680): undecaprenyl-phosphate 4-deoxy-4-formamido-L-arabinose transferase [K10012; EC 2.4.2.53]
- BTI_1677: polysaccharide deacetylase family protein [K13014; EC 3.5.1.-]
- BTI_2962: N-acetylmuramoyl-L-alanine amidase family protein [K01448; EC 3.5.1.28]
- BTI_1197: peptidase Do family protein [K04771; EC 3.4.21.107]
- BTI_1864: peptidase Do family protein [K04771; EC 3.4.21.107]
- BTI_2401: PDZ domain family protein [K04771; EC 3.4.21.107]
- BTI_3012: peptidase Do family protein [K04771; EC 3.4.21.107]
- dsbA (BTI_3353): thiol:disulfide interchange protein DsbA [K03673; EC 1.8.4.15]
- BTI_1393: cyclophilin type peptidyl-prolyl cis-trans isomerase/CLD family protein [K03767; EC 5.2.1.8]
- acrA (BTI_3007): acriflavine resistance protein A [K03585]
- BTI_5548: efflux transporter, RND family, MFP subunit [K03585]
- acrB (BTI_3006): acriflavine resistance protein B [K18138]
- BTI_5549: acrB/AcrD/AcrF family protein [K18138]
- BTI_3774: outer membrane efflux family protein [K12340]
- BTI_504: outer membrane efflux family protein [K12340]
- lpxA (BTI_1483): acyl-[acyl-carrier-protein]-UDP-N-acetylglucosamine O-acyltransferase [K00677; EC 2.3.1.129]
